Path2Models BMID000000140288: Polyketide sugar unit biosynthesis
Organism: Mesorhizobium sp. (strain BNC1)
4 reactions and 9 genes.
The model assigns no subsystems; reactions are grouped by the KEGG pathway of their KEGG reaction, so a group may be only a fragment of its pathway. Arrows are two-way because the pipeline did not curate directions.

reaction | equation | compartment | EC | gene rule | PMID
MNXR19172_i: dTDP-6-deoxy-L-talose:NADP+ 4-oxidoreductase | H(+) + dTDP-4-dehydro-6-deoxy-L-mannose(2-) + NADPH ⇌ NADP(+) + dTDP-6-deoxy-beta-L-mannose | intracellular | 1.1.1.133, 1.1.1.134 | Meso_2763 or MetaCyc_GI09_2811_MONOMER | -
MNXR20325_i: dTDP-4-dehydro-6-deoxy-D-glucose 3,5-epimerase | dTDP-4-dehydro-6-deoxy-L-mannose(2-) ⇌ dTDP-4-dehydro-6-deoxy-alpha-D-glucose | intracellular | 5.1.3.13 | Meso_2761 or MetaCyc_GI09_2809_MONOMER | -
MNXR5009_i: dTDPglucose 4,6-hydro-lyase | H2O + dTDP-4-dehydro-6-deoxy-alpha-D-glucose ⇌ dTDP-alpha-D-glucose | intracellular | 4.2.1.46 | Meso_2762 or Meso_2774 or MetaCyc_GI09_2810_MONOMER | -
MNXR31449_i: dTTP:alpha-D-glucose-1-phosphate thymidylyltransferase | H(+) + diphosphate(3-) + dTDP-alpha-D-glucose ⇌ H(+) + dTTP(3-) + alpha-D-glucose 1-phosphate(2-) | intracellular | 2.7.7.24, 2.7.7.33 | Meso_2760 or MetaCyc_GI09_2808_MONOMER | -

Genes: Meso_2763, MetaCyc_GI09_2811_MONOMER, Meso_2761, MetaCyc_GI09_2809_MONOMER, Meso_2762, Meso_2774, MetaCyc_GI09_2810_MONOMER, Meso_2760, MetaCyc_GI09_2808_MONOMER